One subsystem of GCA_000012845.1 (dienerlab/2026_strain_course), a genome-scale metabolic model of an organism or community that the file does not name: 4 reactions and 2 genes.

1. (R)-4'-Phosphopantothenate:L-cysteine ligase, EC 6.3.2.5
   CTP + L-Cysteine + 4-phosphopantothenate => 2 H+ + PPi + CMP + (R)-4'-Phosphopantothenoyl-L-cysteine  (cytosol)
   Genes: CP000140_1_694

2. N-[(R)-4'-Phosphopantothenoyl]-L-cysteine carboxy-lyase, EC 4.1.1.36
   H+ + (R)-4'-Phosphopantothenoyl-L-cysteine => CO2 + Phosphopantetheine  (cytosol)
   Genes: CP000140_1_694

3. ATP:pantetheine-4'-phosphate adenylyltransferase, EC 2.7.7.3
   ATP + Phosphopantetheine <=> PPi + Dephospho-CoA  (cytosol)
   Genes: CP000140_1_3380

4. (R)-4'-Phosphopantothenate:L-cysteine ligase, EC 6.3.2.5
   ATP + L-Cysteine + 4-phosphopantothenate => 2 H+ + AMP + PPi + (R)-4'-Phosphopantothenoyl-L-cysteine  (cytosol)
   Genes: CP000140_1_694

Subsystem: coenzyme A biosynthesis I (prokaryotic)